Glyoxylate and dicarboxylate metabolism in an organism or community that the file does not name
Subsystem of Pseudomonas_E_iridis_S13_bc10_testmultiplegenomes (TheMEMOLab/SalmonMicrobialGenomeAtlas_SMGA), a genome-scale metabolic model of an organism or community that the file does not name. It holds 16 reactions and 23 genes.

- Formate + NAD+ -> CO2 + NADH in the cytosol. Formate Dehydrogenase (EC 1.2.1.2), encoded by Pseudomonas_E_iridis_S13_bc10__testmultiplegenomes.RAST.CDS.1714 or (Pseudomonas_E_iridis_S13_bc10__testmultiplegenomes.RAST.CDS.1716 or Pseudomonas_E_iridis_S13_bc10__testmultiplegenomes.RAST.CDS.1717) or Pseudomonas_E_iridis_S13_bc10__testmultiplegenomes.RAST.CDS.4203 or Pseudomonas_E_iridis_S13_bc10__testmultiplegenomes.RAST.CDS.1715.
- Oxidized ferredoxin + 2 L-glutamate <-> 2-Oxoglutarate + Reduced ferredoxin + L-glutamine in the cytosol. glu-L[c]:ferredoxin oxidoreductase (transaminating), encoded by Pseudomonas_E_iridis_S13_bc10__testmultiplegenomes.RAST.CDS.5739.
- CoA + H+ + L-malate <-> Acetyl-CoA + glyoxylate + H2O in the cytosol. Glyoxylate synthase, reversible, encoded by Pseudomonas_E_iridis_S13_bc10__testmultiplegenomes.RAST.CDS.5052.
- 2 glyoxylate + H+ -> 2-Hydroxy-3-oxopropanoate + CO2 in the cytosol. glyoxalate carboligase (EC 4.1.1.47), encoded by Pseudomonas_E_iridis_S13_bc10__testmultiplegenomes.RAST.CDS.2853.
- 3-hydroxypyruvate <-> 2-Hydroxy-3-oxopropanoate in the cytosol. hydroxypyruvate isomerase (EC 5.3.1.22), encoded by Pseudomonas_E_iridis_S13_bc10__testmultiplegenomes.RAST.CDS.2854.
- 2-Hydroxy-3-oxopropanoate + H+ + NADH -> D-glycerate + NAD+ in the cytosol. tartronate semialdehyde reductase irreversible, encoded by Pseudomonas_E_iridis_S13_bc10__testmultiplegenomes.RAST.CDS.2855.
- ATP + D-glycerate -> D-Glycerate 2-phosphate + ADP + H+ in the cytosol. Glycerate Kinase (EC 2.7.1.165, 2.7.1.31), encoded by Pseudomonas_E_iridis_S13_bc10__testmultiplegenomes.RAST.CDS.2856.
- 2-Hydroxy-3-oxopropanoate + H+ + NADPH <-> D-glycerate + NADP+ in the cytosol. tartronate semialdehyde reductase, NADP, encoded by Pseudomonas_E_iridis_S13_bc10__testmultiplegenomes.RAST.CDS.2855.
- glyoxylate + H2O + NAD+ -> 2 H+ + NADH + oxalate(2-) in the cytosol. Glyoxylate Oxidase, encoded by Pseudomonas_E_iridis_S13_bc10__testmultiplegenomes.RAST.CDS.4892 or Pseudomonas_E_iridis_S13_bc10__testmultiplegenomes.RAST.CDS.4705 or Pseudomonas_E_iridis_S13_bc10__testmultiplegenomes.RAST.CDS.5273 or Pseudomonas_E_iridis_S13_bc10__testmultiplegenomes.RAST.CDS.1137.
- glyoxylate + H+ + NADH -> glycolate + NAD+ in the cytosol. Glycolate dehydrogenase (NAD) (EC 1.1.1.26, 1.1.1.29, 1.1.1.79), encoded by Pseudomonas_E_iridis_S13_bc10__testmultiplegenomes.RAST.CDS.3515.
- glycolate + O2 -> glyoxylate + Hydrogen peroxide in the cytosol. Glycolate oxidase (EC 1.1.3.15), encoded by Pseudomonas_E_iridis_S13_bc10__testmultiplegenomes.RAST.CDS.2199.
- glyoxylate + H+ + NADPH -> glycolate + NADP+ in the cytosol. Glycolate Dehydrogenase (NADP) (EC 1.1.1.79), encoded by Pseudomonas_E_iridis_S13_bc10__testmultiplegenomes.RAST.CDS.3515 or Pseudomonas_E_iridis_S13_bc10__testmultiplegenomes.RAST.CDS.3515.
- glycolate + Ubiquinone-8 -> glyoxylate + Ubiquinol-8 in the cytosol. Glycolate oxidase, encoded by Pseudomonas_E_iridis_S13_bc10__testmultiplegenomes.RAST.CDS.2200 and Pseudomonas_E_iridis_S13_bc10__testmultiplegenomes.RAST.CDS.2201 and Pseudomonas_E_iridis_S13_bc10__testmultiplegenomes.RAST.CDS.2199.
- glycolate + Menaquinone 8 -> glyoxylate + Menaquinol 8 in the cytosol. Glycolate oxidase, encoded by Pseudomonas_E_iridis_S13_bc10__testmultiplegenomes.RAST.CDS.2200 and Pseudomonas_E_iridis_S13_bc10__testmultiplegenomes.RAST.CDS.2199 and Pseudomonas_E_iridis_S13_bc10__testmultiplegenomes.RAST.CDS.2201.
- 2-Demethylmenaquinone 8 + glycolate -> 2-Demethylmenaquinol 8 + glyoxylate in the cytosol. Glycolate oxidase, encoded by Pseudomonas_E_iridis_S13_bc10__testmultiplegenomes.RAST.CDS.2199 and Pseudomonas_E_iridis_S13_bc10__testmultiplegenomes.RAST.CDS.2201 and Pseudomonas_E_iridis_S13_bc10__testmultiplegenomes.RAST.CDS.2200.
- 2-phosphonatoglycolate(3-) + H2O -> glycolate + phosphate in the cytosol. Phosphoglycolate Phosphatase (EC 3.1.3.18), encoded by (Pseudomonas_E_iridis_S13_bc10__testmultiplegenomes.RAST.CDS.5138 or Pseudomonas_E_iridis_S13_bc10__testmultiplegenomes.RAST.CDS.4348) or Pseudomonas_E_iridis_S13_bc10__testmultiplegenomes.RAST.CDS.411 or Pseudomonas_E_iridis_S13_bc10__testmultiplegenomes.RAST.CDS.411 or Pseudomonas_E_iridis_S13_bc10__testmultiplegenomes.RAST.CDS.326.

Genes: Pseudomonas_E_iridis_S13_bc10__testmultiplegenomes.RAST.CDS.1714, Pseudomonas_E_iridis_S13_bc10__testmultiplegenomes.RAST.CDS.1716, Pseudomonas_E_iridis_S13_bc10__testmultiplegenomes.RAST.CDS.1717, Pseudomonas_E_iridis_S13_bc10__testmultiplegenomes.RAST.CDS.4203, Pseudomonas_E_iridis_S13_bc10__testmultiplegenomes.RAST.CDS.1715, Pseudomonas_E_iridis_S13_bc10__testmultiplegenomes.RAST.CDS.5739, Pseudomonas_E_iridis_S13_bc10__testmultiplegenomes.RAST.CDS.2853, Pseudomonas_E_iridis_S13_bc10__testmultiplegenomes.RAST.CDS.4892, Pseudomonas_E_iridis_S13_bc10__testmultiplegenomes.RAST.CDS.4705, Pseudomonas_E_iridis_S13_bc10__testmultiplegenomes.RAST.CDS.5273, Pseudomonas_E_iridis_S13_bc10__testmultiplegenomes.RAST.CDS.1137, Pseudomonas_E_iridis_S13_bc10__testmultiplegenomes.RAST.CDS.5052, Pseudomonas_E_iridis_S13_bc10__testmultiplegenomes.RAST.CDS.2856, Pseudomonas_E_iridis_S13_bc10__testmultiplegenomes.RAST.CDS.3515, Pseudomonas_E_iridis_S13_bc10__testmultiplegenomes.RAST.CDS.2199, Pseudomonas_E_iridis_S13_bc10__testmultiplegenomes.RAST.CDS.2200, Pseudomonas_E_iridis_S13_bc10__testmultiplegenomes.RAST.CDS.2201, Pseudomonas_E_iridis_S13_bc10__testmultiplegenomes.RAST.CDS.2854, Pseudomonas_E_iridis_S13_bc10__testmultiplegenomes.RAST.CDS.5138, Pseudomonas_E_iridis_S13_bc10__testmultiplegenomes.RAST.CDS.4348, Pseudomonas_E_iridis_S13_bc10__testmultiplegenomes.RAST.CDS.411, Pseudomonas_E_iridis_S13_bc10__testmultiplegenomes.RAST.CDS.326, Pseudomonas_E_iridis_S13_bc10__testmultiplegenomes.RAST.CDS.2855